# Ubiquinone and other terpenoid-quinone biosynthesis - Enterobacter kobei DSM 13645
KEGG pathway ekb00130
Organism: Enterobacter kobei DSM 13645 (Prokaryotes > Bacteria > Enterobacteria > Enterobacter)
The steps and any description are KEGG's general ones. This genome's genes are matched to them by orthology.
Only part of this genome's gene assignments is listed here.
Class: Metabolism > Metabolism of cofactors and vitamins

[Menaquinone biosynthesis, chorismate (+ polyprenyl-PP) => menaquinol (module M00116, complete in this genome)]
Step 1: Chorismate <=> Isochorismate (R01717, EC 5.4.4.2). Catalysed by isochorismate synthase: BFV64_05735; menaquinone-specific isochorismate synthase: BFV64_15605.
Step 2: Isochorismate => 2-Succinyl-5-enolpyruvyl-6-hydroxy-3-cyclohexene-1-carboxylate. Isochorismate + 2-Oxoglutarate <=> 2-Succinyl-5-enolpyruvyl-6-hydroxy-3-cyclohexene-1-carboxylate + CO2 (R08165, EC 2.2.1.9). Catalysed by 2-succinyl-5-enolpyruvyl-6-hydroxy-3-cyclohexene-1-carboxylate synthase: BFV64_15600.
Step 3: 2-Succinyl-5-enolpyruvyl-6-hydroxy-3-cyclohexene-1-carboxylate => (1R,6R)-6-Hydroxy-2-succinylcyclohexa-2,4-diene-1-carboxylate. 2-Succinyl-5-enolpyruvyl-6-hydroxy-3-cyclohexene-1-carboxylate <=> (1R,6R)-6-Hydroxy-2-succinylcyclohexa-2,4-diene-1-carboxylate + Pyruvate (R08166, EC 4.2.99.20). Catalysed by 2-succinyl-6-hydroxy-2,4-cyclohexadiene-1-carboxylate synthase: BFV64_15595.
Step 4: (1R,6R)-6-Hydroxy-2-succinylcyclohexa-2,4-diene-1-carboxylate => 2-Succinylbenzoate. 2-Succinylbenzoate + H2O <=> (1R,6R)-6-Hydroxy-2-succinylcyclohexa-2,4-diene-1-carboxylate (R04031, EC 4.2.1.113). Catalysed by o-succinylbenzoate synthase: BFV64_15585.
Step 5: 2-Succinylbenzoate => 2-Succinylbenzoyl-CoA. ATP + 2-Succinylbenzoate + CoA <=> AMP + Diphosphate + 2-Succinylbenzoyl-CoA (R04030, EC 6.2.1.26). Catalysed by o-succinylbenzoate---CoA ligase: BFV64_15580.
Step 6: 2-Succinylbenzoyl-CoA <=> 1,4-Dihydroxy-2-naphthoyl-CoA. 2-Succinylbenzoyl-CoA <=> 1,4-Dihydroxy-2-naphthoyl-CoA + H2O (R07263, EC 4.1.3.36). Catalysed by naphthoate synthase: BFV64_15590.
Step 7: 1,4-Dihydroxy-2-naphthoyl-CoA => 1,4-Dihydroxy-2-naphthoate. 1,4-Dihydroxy-2-naphthoyl-CoA + H2O <=> 1,4-Dihydroxy-2-naphthoate + CoA (R07262, EC 3.1.2.28). Catalysed by 1,4-dihydroxy-2-naphthoyl-CoA hydrolase: BFV64_09405.
Step 8: 1,4-Dihydroxy-2-naphthoate + all-trans-Polyprenyl diphosphate => Demethylmenaquinol. all-trans-Polyprenyl diphosphate + 1,4-Dihydroxy-2-naphthoate <=> Demethylmenaquinol + Diphosphate + CO2 (R10757, EC 2.5.1.74). Catalysed by 1,4-dihydroxy-2-naphthoate polyprenyltransferase: BFV64_22970.
Step 9: Demethylmenaquinol => Menaquinol. Demethylmenaquinol + S-Adenosyl-L-methionine <=> Menaquinol + S-Adenosyl-L-homocysteine (R09736, EC 2.1.1.163). Catalysed by demethylmenaquinone methyltransferase / 2-methoxy-6-polyprenyl-1,4-benzoquinol methylase: BFV64_22465.

[Ubiquinone biosynthesis, prokaryotes, chorismate (+ polyprenyl-PP) => ubiquinol (module M00117, complete in this genome)]
Step 1: Chorismate <=> 4-Hydroxybenzoate. 4-Hydroxybenzoate + Pyruvate <=> Chorismate (R01302, EC 4.1.3.40). Catalysed by chorismate lyase: BFV64_01195.
Step 2: 4-Hydroxybenzoate + all-trans-Polyprenyl diphosphate => 4-Hydroxy-3-polyprenylbenzoate. all-trans-Polyprenyl diphosphate + 4-Hydroxybenzoate <=> 4-Hydroxy-3-polyprenylbenzoate + Diphosphate (R05000, EC 2.5.1.39). Catalysed by 4-hydroxybenzoate polyprenyltransferase: BFV64_01200.
Step 3: 4-Hydroxy-3-polyprenylbenzoate => 2-Polyprenylphenol. 2-Polyprenylphenol + CO2 <=> 4-Hydroxy-3-polyprenylbenzoate (R04985, EC 4.1.1.98). Catalysed by 4-hydroxy-3-polyprenylbenzoate decarboxylase: BFV64_22425; flavin prenyltransferase: BFV64_15840, BFV64_18440.
Step 4: 2-Polyprenylphenol => 2-Polyprenyl-6-hydroxyphenol. 2-Polyprenylphenol + NADPH + H+ + Oxygen <=> 2-Polyprenyl-6-hydroxyphenol + NADP+ + H2O (R08768, EC 1.14.13.240). Catalysed by 2-polyprenylphenol 6-hydroxylase: BFV64_19050.
Step 5: 2-Polyprenyl-6-hydroxyphenol => 2-Polyprenyl-6-methoxyphenol. 2-Polyprenyl-6-hydroxyphenol + S-Adenosyl-L-methionine <=> 2-Polyprenyl-6-methoxyphenol + S-Adenosyl-L-homocysteine (R08769, EC 2.1.1.222). Catalysed by 2-polyprenyl-6-hydroxyphenyl methylase / 3-demethylubiquinone-9 3-methyltransferase: BFV64_15500.
Step 6: 2-Polyprenyl-6-methoxyphenol => 2-Methoxy-6-all-trans-polyprenyl-1,4-benzoquinol. Reaction R12658.
Step 7: 2-Methoxy-6-all-trans-polyprenyl-1,4-benzoquinol => 5-Methoxy-2-methyl-3-(all-trans-polyprenyl)benzene-1,4-diol. S-Adenosyl-L-methionine + 2-Methoxy-6-all-trans-polyprenyl-1,4-benzoquinol <=> S-Adenosyl-L-homocysteine + 5-Methoxy-2-methyl-3-(all-trans-polyprenyl)benzene-1,4-diol (R09737, EC 2.1.1.201). Catalysed by demethylmenaquinone methyltransferase / 2-methoxy-6-polyprenyl-1,4-benzoquinol methylase: BFV64_22465.
Step 8: 5-Methoxy-2-methyl-3-(all-trans-polyprenyl)benzene-1,4-diol => 3-Demethylubiquinol. 5-Methoxy-2-methyl-3-(all-trans-polyprenyl)benzene-1,4-diol + Reduced acceptor + Oxygen <=> 3-Demethylubiquinol + Acceptor + H2O (R12067, EC 1.14.99.60). Catalysed by 3-demethoxyubiquinol 3-hydroxylase: ubiF (BFV64_06060).
Step 9: 3-Demethylubiquinol => Ubiquinol. S-Adenosyl-L-methionine + 3-Demethylubiquinol <=> S-Adenosyl-L-homocysteine + Ubiquinol (R12657, EC 2.1.1.64). Catalysed by 2-polyprenyl-6-hydroxyphenyl methylase / 3-demethylubiquinone-9 3-methyltransferase: BFV64_15500.

[Ubiquinone biosynthesis, O2-independent, prokaryotes, chorismate (+ polyprenyl-PP) => ubiquinol (module M00989, partly present)]
Step 1: Chorismate <=> 4-Hydroxybenzoate. Reaction R01302 (BFV64_01195), as in step 1 of module M00117.
Step 2: 4-Hydroxybenzoate + all-trans-Polyprenyl diphosphate => 4-Hydroxy-3-polyprenylbenzoate. Reaction R05000 (BFV64_01200), as in step 2 of module M00117.
Step 3: 4-Hydroxy-3-polyprenylbenzoate => 2-Polyprenylphenol. Reaction R04985 (BFV64_22425, BFV64_15840, BFV64_18440), as in step 3 of module M00117.
Step 4: 2-Polyprenylphenol => 2-Polyprenyl-6-hydroxyphenol. 2-Polyprenylphenol + Prephenate + Acceptor <=> 2-Polyprenyl-6-hydroxyphenol + Phenylpyruvate + CO2 + Reduced acceptor (R13439, EC 1.97.1.15). Catalysed by 2-(all-trans-polyprenyl)phenol 6-hydroxylase (prephenate) UbiU: BFV64_20690; 2-(all-trans-polyprenyl)phenol 6-hydroxylase (prephenate) UbiV: BFV64_20695.
Step 5: 2-Polyprenyl-6-hydroxyphenol => 2-Polyprenyl-6-methoxyphenol. Reaction R08769 (BFV64_15500), as in step 5 of module M00117.
Step 6: 2-Polyprenyl-6-methoxyphenol => 2-Methoxy-6-all-trans-polyprenyl-1,4-benzoquinol. 2-Polyprenyl-6-methoxyphenol + Prephenate + Acceptor <=> 2-Methoxy-6-all-trans-polyprenyl-1,4-benzoquinol + Phenylpyruvate + CO2 + Reduced acceptor (R13440, EC 1.97.1.15). Catalysed by 2-(all-trans-polyprenyl)phenol 6-hydroxylase (prephenate) UbiU: BFV64_20690; 2-(all-trans-polyprenyl)phenol 6-hydroxylase (prephenate) UbiV: BFV64_20695.
Step 7: 2-Methoxy-6-all-trans-polyprenyl-1,4-benzoquinol => 5-Methoxy-2-methyl-3-(all-trans-polyprenyl)benzene-1,4-diol. Reaction R09737 (BFV64_22465), as in step 7 of module M00117.
Step 8: 5-Methoxy-2-methyl-3-(all-trans-polyprenyl)benzene-1,4-diol => 3-Demethylubiquinol. 5-Methoxy-2-methyl-3-(all-trans-polyprenyl)benzene-1,4-diol + Prephenate + Acceptor <=> 3-Demethylubiquinol + Phenylpyruvate + CO2 + Reduced acceptor (R13441, EC 1.97.1.15). Catalysed by 2-(all-trans-polyprenyl)phenol 6-hydroxylase (prephenate) UbiU: BFV64_20690; 2-(all-trans-polyprenyl)phenol 6-hydroxylase (prephenate) UbiV: BFV64_20695.
Step 9: 3-Demethylubiquinol => Ubiquinol. Reaction R12657 (BFV64_15500), as in step 9 of module M00117.

[Further reactions]
- Phylloquinone => Phylloquinol. Phylloquinone + NADH + H+ <=> Phylloquinol + NAD+ (R03816, EC 1.6.5.2). Catalysed by NAD(P)H dehydrogenase (quinone): BFV64_10820; NAD(P)H dehydrogenase (quinone): BFV64_08090; NAD(P)H dehydrogenase (quinone): BFV64_01925.
- Links 2-Polyprenyl-3-methyl-6-methoxy-1,4-benzoquinone and 2-Polyprenyl-3-methyl-5-hydroxy-6-methoxy-1,4-benzoquinone. 2-Polyprenyl-3-methyl-6-methoxy-1,4-benzoquinone + Reduced acceptor + Oxygen <=> 2-Polyprenyl-3-methyl-5-hydroxy-6-methoxy-1,4-benzoquinone + Acceptor + H2O (R08775, EC 1.14.13.-). Catalysed by 3-demethoxyubiquinol 3-hydroxylase: ubiF.
- Menaquinone => Menaquinol. Menaquinone + H+ + NADH <=> Menaquinol + NAD+ (R02964, EC 1.6.5.2). Catalysed by NAD(P)H dehydrogenase (quinone): BFV64_10820; NAD(P)H dehydrogenase (quinone): BFV64_08090; NAD(P)H dehydrogenase (quinone): BFV64_01925.
- 2-Polyprenyl-6-methoxy-1,4-benzoquinone + S-Adenosyl-L-methionine <=> 2-Polyprenyl-3-methyl-6-methoxy-1,4-benzoquinone + S-Adenosyl-L-homocysteine (R08774). Catalysed by demethylmenaquinone methyltransferase / 2-methoxy-6-polyprenyl-1,4-benzoquinol methylase: BFV64_22465.

[Modules complete in this genome]
- Menaquinone biosynthesis, chorismate (+ polyprenyl-PP) => menaquinol (M00116)
- Ubiquinone biosynthesis, prokaryotes, chorismate (+ polyprenyl-PP) => ubiquinol (M00117)
